simpleRev_recon3 (sysbiolux/ISB705MetabolicNetworkModeling): Lysine metabolism
Organism: Homo sapiens
31 reactions and 43 genes.

reaction | equation | compartment | EC | gene rule | PMID
LYSOXp: Transport of L-Lysine Oxidase, Peroxisomal | Oxygen + H2O + L-Lysine => Hydrogen Peroxide + Ammonium + 6-Amino-2-Oxohexanoic Acid | peroxisome | 1.4.3.14 | - | 10485319, 10772957, 6811962
PPD2CSPp: Ppd2Cspp | 6-Amino-2-Oxohexanoic Acid => 1-Piperideine-2-Carboxylate + H2O | peroxisome | 2.7.1.33 | - | 10485319, 10772957
1PPDCRp: Delta1-Piperideine-2-Carboxylate Reductase, Perixosomal | H+ + 1-Piperideine-2-Carboxylate + NADH => L-Pipecolic Acid + NAD+ | peroxisome | 1.5.1.1, 1.5.1.21 | - | 10485319, 10772957
LPCOXp: L-Pipecolate Oxidase, Peroxisomal | L-Pipecolic Acid + Oxygen => H+ + Hydrogen Peroxide + 1-Piperideine-6-Carboxylate | peroxisome | 1.5.3.7 | PIPOX | 10772957
SACCD3m: Saccharopine Dehydrogenase (NADP, L-Lysine Forming), Mitochondrial | H+ + NADPH + 2-Oxoglutarate + L-Lysine => H2O + NADP+ + L-Saccharopinate | mitochondrion | 1.5.1.8 | AASS | 10775527
SACCD4m: Saccharopine Dehydrogenase (NAD, L-Glutamate Forming), Mitochondrial | H2O + NADP+ + L-Saccharopinate => H+ + NADPH + L-Glutamate + L-Allysine | mitochondrion | 1.5.1.10 | AASS | 10775527
AASAD3m: L-Aminoadipate-Semialdehyde Dehydrogenase (NADH), Mitochondrial | H2O + NAD+ + L-Allysine => 2 H+ + L-2-Aminoadipate + NADH | mitochondrion | 1.2.1.31 | - | 15865210
r0450: L-2-Aminoadipate:2-Oxoglutarate Aminotransferase Lysine Biosynthesis Lysine Degradation | L-2-Aminoadipate + 2-Oxoglutarate <=> 2-Oxoadipate + L-Glutamate | mitochondrion | 2.6.1.39 | AADAT | 8087205
2OXOADOXm: 2-Oxoadipate:Lipoamde 2-Oxidoreductase (Decarboxylating And Acceptor-Succinylating), Mitochondrial | NAD+ + 2-Oxoadipate + CoA => NADH + CO2 + Glutaryl Coenzyme A | mitochondrion | 2.3.1.61 | (OGDH and DLD and PDHX and DLST) or (OGDH and DLD and PDHX and DLST) | -
TD2GLTRCOAm: Acyl Coenzyme A Dehydrogenase for Glutaryl Coenzyme A, Forming Trans-Delta-2-Glutaryl Coenzyme A | Glutaryl Coenzyme A + FAD => FADH2 + Trans-Delta-2-Glutaryl Coenzyme A | mitochondrion | - | - | 16573641, 18348873, 16111821
3HGLUTCOAm: Acyl Coenzyme A Dehydrogenase for Glutaryl Coenzyme A, Forming 3-Hydroxy-Glutaryl Coenzyme A | H2O + Trans-Delta-2-Glutaryl Coenzyme A => 3-Hydroxy-Glutaryl Coenzyme A | mitochondrion | - | - | 16573641, 18348873, 16111821
3OHGLUTACm: Formation of 3-Hydroxy-Glutarate | H2O + 3-Hydroxy-Glutaryl Coenzyme A => H+ + CoA + 3-Hydroxy-Glutarate | mitochondrion | - | - | 16573641, 18348873, 16111821
GLUTACOAm: Formation of Glutaconyl Coenzyme A | Glutaryl Coenzyme A + FAD => FADH2 + Glutaconyl Coenzyme A | mitochondrion | - | - | 16573641, 18348873, 16111821, 15922108
GLUTCONm: Formation of Glutaconic Acid | H2O + Glutaconyl Coenzyme A => H+ + CoA + Glutaconate | mitochondrion | - | - | 16573641, 18348873, 16111821, 15922108
r0525: N6- (L-1, 3-Dicarboxypropyl)-L-Lysine:NAD+ Oxidoreductase | H2O + NAD+ + L-Saccharopinate <=> H+ + NADH + L-Glutamate + L-Allysine | mitochondrion | 1.5.1.9 | AASS | 235294, 4774398
RE1254C: Dopamine Beta-Monooxygenase | H2O + H+ + 1-Piperideine-6-Carboxylate => L-Allysine | cytosol | 1.14.17.1 | - | 3443096, 7759508, 9763470
r0594: L-2-Aminoadipate-6-Semialdehyde:NAD+ 6-Oxidoreductase Lysine Degradation | H2O + NAD+ + L-Allysine => 2 H+ + L-2-Aminoadipate + NADH | cytosol | 1.2.1.31 | ALDH7A1 | 2160277
2AMADPTm: L-2-Aminoadipate Shuttle (Cytosol/Mitochondria) | L-2-Aminoadipate [cytosol] + 2-Oxoglutarate [mitochondrion] => L-2-Aminoadipate [mitochondrion] + 2-Oxoglutarate [cytosol] | several | - | SLC25A21 | 11083877
AATAi: 2-Aminoadipate Transaminase, Irreversible | L-2-Aminoadipate + 2-Oxoglutarate <=> 2-Oxoadipate + L-Glutamate | cytosol | 2.6.1.39 | AADAT or AADAT | 12126930
ADPOHc: Hydroxylation of 2-Oxoadipate | H+ + NADH + 2-Oxoadipate <=> NAD+ + 2-Hydroxyadipic Acid | cytosol | 1.1.1.172 | - | 21962087
BBHOX: 4-Trimethylammoniobutanoate, 2-Oxoglutarate:Oxygen Oxidoreductase (3-Hydroxylating) | Oxygen + 2-Oxoglutarate + 4-(Trimethylammonio)Butanoate => CO2 + L-Carnitine + Succinate | cytosol | 1.14.11.1 | BBOX1 | 9753662
TMLYSOX: Trimethyllysine Dioxygenase | Oxygen + 2-Oxoglutarate + N6,N6,N6-Trimethyl-L-Lysine => CO2 + Succinate + 3-Hydroxy-N6,N6,N6-Trimethyl-L-Lysine | cytosol | 1.14.11.8 | TMLHE | 11431483, 11802770, 627563
GHMT3: Glycine Hydroxymethyltransferase | H+ + 3-Hydroxy-N6,N6,N6-Trimethyl-L-Lysine => Glycine + 4-Trimethylammoniobutanal | cytosol | 2.1.2.1 | SHMT1 or SHMT1 | 627563
TMABADH: 4-Trimethylaminobutyraldehyde Dehydrogenase | H2O + NAD+ + 4-Trimethylammoniobutanal => 2 H+ + NADH + 4-(Trimethylammonio)Butanoate | cytosol | 1.2.1.47 | ALDH9A1 | 10702312, 8645224, 8786138
ACLYSHYc: Hydrolysis of Acetyl-Lysine | H2O + Acetyl-L-Lysine <=> Acetate + L-Lysine | cytosol | 3.5.1.17 | - | 21962087
HMCRNc: Formation of Homocitrulline | L-Lysine + Carbamoyl Phosphate <=> H+ + Orthophosphate + Homocitrulline | cytosol | 2.1.3.8 | - | 21962087
LYSACm: Acetylation of Lysine | Acetyl Coenzyme A + L-Lysine => H+ + CoA + Acetyl-L-Lysine | mitochondrion | - | - | 21962087
HMR_6975: HMR 6975 | S-Adenosyl-L-Methionine + Peptidyl-L-Lysine => S-Adenosyl-L-Homocysteine + Protein N6-Methyl-L-Lysine | cytosol | 2.1.1.43 | KMT2E or KMT2C or SETD1A or SUV39H1 or DOT1L or KMT2B or NSD2 or KMT5B or ASH1L or KMT2A or KMT5C or SETDB2 or SETD1B or SETDB1 or SETD7 or NSD3 or SUV39H2 or NSD1 or KMT2D or SETMAR or EHMT1 or SETD2 or KMT5A or SMYD3 or EHMT2 | -
HMR_6976: S-Adenosyl-L-Methionine:Cytochrome-C-L-Lysine N6-Methyltransferase | S-Adenosyl-L-Methionine + Protein N6-Methyl-L-Lysine => S-Adenosyl-L-Homocysteine + Protein N6,N6-Dimethyl-L-Lysine | cytosol | 2.1.1.43 | KMT2E or KMT2C or SETD1A or SUV39H1 or DOT1L or KMT2B or NSD2 or KMT5B or ASH1L or KMT2A or KMT5C or SETDB2 or SETD1B or SETDB1 or SETD7 or NSD3 or SUV39H2 or NSD1 or KMT2D or SETMAR or EHMT1 or SETD2 or KMT5A or SMYD3 or EHMT2 | -
HMR_6977: S-Adenosyl-L-Methionine:Cytochrome-C-L-Lysine N6-Methyltransferase | S-Adenosyl-L-Methionine + Protein N6,N6-Dimethyl-L-Lysine => S-Adenosyl-L-Homocysteine + Protein N6,N6,N6-Trimethyl-L-Lysine | cytosol | 2.1.1.43 | KMT2E or KMT2C or SETD1A or SUV39H1 or DOT1L or KMT2B or NSD2 or KMT5B or ASH1L or KMT2A or KMT5C or SETDB2 or SETD1B or SETDB1 or SETD7 or NSD3 or SUV39H2 or NSD1 or KMT2D or SETMAR or EHMT1 or SETD2 or KMT5A or SMYD3 or EHMT2 | -
HMR_6978: Signal Peptidase I | H2O + Protein N6,N6,N6-Trimethyl-L-Lysine => H+ + N6,N6,N6-Trimethyl-L-Lysine | cytosol | 3.4.21.89, 3.4.-.- | SPCS1 or SPCS2 or SPCS3 or SEC11A or SEC11C | -